One subsystem of TBhypo2152_SEED_model (joshamilton/Hamilton_acI_2017), a genome-scale metabolic model of an organism or community that the file does not name: 8 reactions and 9 genes.
The model file names no subsystems; reactions are grouped by the subsystem or pathway that their identifiers have in BiGG, VMH, KEGG or MetaCyc, so a group may be only a fragment of its pathway.

- L-Aspartate + H2O + O2 -> Oxaloacetate + NH3 + H2O2 in the cytosol_0. L-Aspartic acid:oxygen oxidoreductase (deaminating) (EC 1.4.3.16), encoded by TBhypo2152_CDS_1804.
- L-Aspartate + 2-Oxoglutarate <-> Oxaloacetate + L-Glutamate in the cytosol_0. L-Aspartate:2-oxoglutarate aminotransferase (EC 2.6.1.1), encoded by TBhypo2152_CDS_1551.
- ATP + NH3 + L-Glutamate -> H+ + Phosphate + L-Glutamine + ADP in the cytosol_0. L-Glutamate:ammonia ligase (ADP-forming) (EC 6.3.1.2), encoded by TBhypo2152_CDS_1277.
- D-fructose-6-phosphate + L-Glutamine <-> L-Glutamate + D-Glucosamine phosphate in the cytosol_0. L-Glutamine:D-fructose-6-phosphate aminotransferase (hexose (EC 2.6.1.16), encoded by TBhypo2152_CDS_1407.
- NADP + 2 L-Glutamate <-> H+ + 2-Oxoglutarate + L-Glutamine + NADPH in the cytosol_0. L-Glutamate:NADP+ oxidoreductase (transaminating) (EC 1.4.1.13), encoded by TBhypo2152_CDS_1569 and TBhypo2152_CDS_1568.
- GABA + 2-Oxoglutarate <-> 4-Oxobutanoate + L-Glutamate in the cytosol_0. 4-Aminobutanoate:2-oxoglutarate aminotransferase (EC 2.6.1.19), encoded by TBhypo2152_CDS_1841.
- ATP + L-Aspartate + Citrulline <-> AMP + L-Argininosuccinate + PPi in the cytosol_0. L-Citrulline:L-aspartate ligase (AMP-forming) (EC 6.3.4.5), encoded by TBhypo2152_CDS_1500.
- L-Argininosuccinate <-> Fumarate + L-Arginine in the cytosol_0. N-(L-Argininosuccinate) arginie-lyase (EC 4.3.2.1), encoded by TBhypo2152_CDS_1387.

Genes: TBhypo2152_CDS_1387, TBhypo2152_CDS_1277, TBhypo2152_CDS_1804, TBhypo2152_CDS_1407, TBhypo2152_CDS_1551, TBhypo2152_CDS_1500, TBhypo2152_CDS_1569, TBhypo2152_CDS_1568, TBhypo2152_CDS_1841

Subsystem: Alanine, aspartate and glutamate metabolism